One subsystem of Path2Models BMID000000141309, a genome-scale metabolic model of Escherichia coli O157:H7 str. Sakai: 7 reactions and 21 genes.
The model assigns no subsystems; reactions are grouped by the KEGG pathway of their KEGG reaction, so a group may be only a fragment of its pathway. Arrows are two-way because the pipeline did not curate directions.

1. L-Glutamine amidohydrolase, EC 1.4.1.13, 1.4.7.1, 3.5.1.2, 3.5.1.38, 4.3.3.6, 6.3.5.4, 6.3.5.5
   H2O + L-glutamine zwitterion <=> NH4(+) + L-glutamate  (intracellular)
   Genes: ECs0538 or ECs2131 or ECs4792 or MetaCyc_GJFA_701_MONOMER or MetaCyc_GJFA_33_MONOMER or MetaCyc_GJFA_34_MONOMER or MetaCyc_GJFA_533_MONOMER or MetaCyc_GJFA_2099_MONOMER or MetaCyc_GJFA_4054_MONOMER or MetaCyc_GJFA_4055_MONOMER

2. L-Glutamate:NADP+ oxidoreductase (deaminating), EC 1.4.1.13, 1.4.1.2, 1.4.1.3, 1.4.1.4
   H2O + NADP(+) + L-glutamate <=> H(+) + NH4(+) + 2-oxoglutarate + NADPH  (intracellular)
   Genes: ECs2467 or ECs1011 or ECs4091 or ECs4092 or MetaCyc_GJFA_2440_MONOMER or MetaCyc_GJFA_4054_MONOMER or MetaCyc_GJFA_4055_MONOMER

3. L-glutamate:NAD+ oxidoreductase (deaminating), EC 1.4.1.2, 1.4.1.3, 1.4.1.4
   H2O + NAD(+) + L-glutamate <=> H(+) + NADH(2-) + NH4(+) + 2-oxoglutarate  (intracellular)
   Genes: ECs2467 or ECs1011 or ECs4091 or ECs4092

4. D-Glutamine amidohydrolase, EC 3.5.1.2, 3.5.1.35, 3.5.1.38
   NH4(+) + D-glutamate <=> D-glutamine + H2O  (intracellular)
   Genes: ECs0538 or ECs2131

5. glutamate racemase, EC 5.1.1.3
   L-glutamate <=> D-glutamate  (intracellular)
   Genes: ECs4898 or MetaCyc_GJFA_4889_MONOMER

6. UDP-N-acetylmuramoyl-L-alanine:D-glutamate ligase(ADP-forming), EC 6.3.2.9
   H(+) + ADP + phosphate + UDP-N-acetylmuramoyl-L-alanyl-D-glutamate(4-) <=> UDP-N-acetylmuramoyl-L-alaninate(3-) + ATP + D-glutamate  (intracellular)
   Genes: ECs0092 or MetaCyc_GJFA_90_MONOMER

7. UDP-N-acetylmuramate:L-alanine ligase (ADP-forming), EC 6.3.2.8
   H(+) + UDP-N-acetylmuramoyl-L-alaninate(3-) + ADP + phosphate <=> ATP + L-alanine zwitterion + UDP-N-acetyl-alpha-D-muramate  (intracellular)
   Genes: ECs0095 or MetaCyc_GJFA_93_MONOMER

Subsystem: D-Glutamine and D-glutamate metabolism